EMBL GEMs Dialister succinatiphilus YIT 11850: Murein Biosynthesis
Organism: Dialister succinatiphilus YIT 11850
9 reactions and 4 genes.
The model file names no subsystems; reactions are grouped by the subsystem or pathway that their identifiers have in BiGG, VMH, KEGG or MetaCyc, so a group may be only a fragment of its pathway.

1. Murein D,D-carboxypeptidase (murein5p3p) (periplasm), EC 3.4.16.4
   H2O + Two linked disacharide pentapeptide and tripeptide murein units (uncrosslinked, middle of chain) -> D-Alanine + Two linked disacharide tetrapeptide and tripeptide murein units (uncrosslinked, middle of chain)  (periplasm)

2. Murein L,D-carboxypeptidase (murein4p3p) (periplasm), EC 3.4.17.13
   H2O + Two linked disacharide tetrapeptide and tripeptide murein units (uncrosslinked, middle of chain) -> D-Alanine + Two linked disacharide tripeptide murein units (uncrosslinked, middle of chain)  (periplasm)

3. Murein polymerizing transglycosylase
   2 Undecaprenyl-diphospho-N-acetylmuramoyl-(N-acetylglucosamine)-L-ala-D-glu-meso-2,6-diaminopimeloyl-D-ala-D-ala [cytosol] -> 2 H+ [cytosol] + 2 Undecaprenyl diphosphate [cytosol] + Two linked disacharide pentapeptide murein units (uncrosslinked, middle of chain) [periplasm]
   Genes: NW747_RS06775 or WP_008859750.1 or WP_008860507.1

4. Murein crosslinking transpeptidase 1A:(A2pm->D-ala) (periplasm)
   Two linked disacharide pentapeptide murein units (uncrosslinked, middle of chain) -> D-Alanine + Two disacharide linked murein units, pentapeptide crosslinked tetrapeptide (A2pm->D-ala) (middle of chain)  (periplasm)
   Genes: WP_008860507.1 or WP_050805682.1

5. Murein D,D-carboxypeptidase (murein5px4p) (periplasm), EC 3.4.16.4
   H2O + Two disacharide linked murein units, pentapeptide crosslinked tetrapeptide (A2pm->D-ala) (middle of chain) -> D-Alanine + Two disacharide linked murein units, tetrapeptide corsslinked tetrapeptide (A2pm->D-ala) (middle of chain)  (periplasm)

6. Murein crosslinking transpeptidase 1B:(A2pm->A2pm) (periplasm)
   Two linked disacharide pentapeptide murein units (uncrosslinked, middle of chain) -> D-Alanyl-D-alanine + Two disacharide linked murein units, pentapeptide corsslinked tripeptide (A2pm->A2pm) (middle of chain)  (periplasm)
   Genes: WP_008860507.1 or WP_050805682.1

7. Murein polymerizing transglycosylase 2 (three linked units)
   Undecaprenyl-diphospho-N-acetylmuramoyl-(N-acetylglucosamine)-L-ala-D-glu-meso-2,6-diaminopimeloyl-D-ala-D-ala [cytosol] + Two linked disacharide pentapeptide murein units (uncrosslinked, middle of chain) [periplasm] -> H+ [cytosol] + Undecaprenyl diphosphate [cytosol] + Three linked disacharide pentapeptide murein units (uncrosslinked, middle of chain) [periplasm]
   Genes: WP_008860507.1

8. Murein crosslinking transpeptidase 1A:(A2pm->D-ala) (periplasm)
   Three linked disacharide pentapeptide murein units (uncrosslinked, middle of chain) -> 2 D-Alanine + Three disacharide linked murein units (pentapeptide crosslinked tetrapeptide (A2pm->D-ala) tetrapeptide corsslinked tetrapeptide (A2pm->D-ala)) (middle of chain)  (periplasm)
   Genes: WP_008860507.1 or WP_050805682.1

9. Murein D,D-carboxypeptidase (murein5px4px4p) (periplasm), EC 3.4.16.4
   H2O + Three disacharide linked murein units (pentapeptide crosslinked tetrapeptide (A2pm->D-ala) tetrapeptide corsslinked tetrapeptide (A2pm->D-ala)) (middle of chain) -> D-Alanine + Three disacharide linked murein units (tetrapeptide crosslinked tetrapeptide (A2pm->D-ala) & tetrapeptide corsslinked tetrapeptide (A2pm->D-ala)) (middle of chain)  (periplasm)